Organism: Caenorhabditis elegans
Category: Metabolic

Reactions:
1. NADH + Dihydroxyacetone phosphate + Hydrogen Ion => NAD + Glycerol 3-phosphate; catalysed by Glycerol-3-phosphate dehydrogenase [NAD(+)], cytoplasmic (gpdh-2)
2. Meadoyl-CoA + Glycerol 3-phosphate => Coenzyme A + LPA(20:3(5Z,8Z,11Z)/0:0); catalysed by Probable glycerol-3-phosphate acyltransferase, mitochondrial (acl-6)
3. Transport: LPA(20:3(5Z,8Z,11Z)/0:0) [Mitochondrial Outer Membrane] => LPA(20:3(5Z,8Z,11Z)/0:0) [Endoplasmic Reticulum Membrane]
4. Dihomo-gamma-Linolenoyl-CoA + LPA(20:3(5Z,8Z,11Z)/0:0) => Coenzyme A + PA(20:3(5Z,8Z,11Z)/20:3(8Z,11Z,14Z)); catalysed by Putative 1-acyl-sn-glycerol-3-phosphate acyltransferase acl-1 (acl-1)
5. Water + PA(20:3(5Z,8Z,11Z)/20:3(8Z,11Z,14Z)) => DG(20:3(5Z,8Z,11Z)/20:3(8Z,11Z,14Z)/0:0) + Phosphate; catalysed by LiPIN (Mammalian lipodystrophy associated) homolog (lpin-1)
6. DG(20:3(5Z,8Z,11Z)/20:3(8Z,11Z,14Z)/0:0) + Dihomo-gamma-Linolenoyl-CoA => Coenzyme A + TG(20:3(5Z,8Z,11Z)/20:3(8Z,11Z,14Z)/20:3(8Z,11Z,14Z)); catalysed by O-acyltransferase (mboa-2)

Linked pathways:
Glycolysis via Dihydroxyacetone phosphate

Proteins:
Probable glycerol-3-phosphate dehydrogenase 2 (gpdh-2, P34517); O-acyltransferase (mboa-2, Q9NCE1); LiPIN (Mammalian lipodystrophy associated) homolog (lpin-1, Q9XXT5); Putative 1-acyl-sn-glycerol-3-phosphate acyltransferase acl-1 (acl-1, Q93841); Probable glycerol-3-phosphate acyltransferase, mitochondrial (acl-6, Q22949)

Metabolites:
Coenzyme A; DG(20:3(5Z,8Z,11Z)/20:3(8Z,11Z,14Z)/0:0); Dihomo-gamma-Linolenoyl-CoA; Dihydroxyacetone phosphate; Glycerol 3-phosphate; Hydrogen Ion; LPA(20:3(5Z,8Z,11Z)/0:0); Meadoyl-CoA; NAD; NADH; PA(20:3(5Z,8Z,11Z)/20:3(8Z,11Z,14Z)); Phosphate; TG(20:3(5Z,8Z,11Z)/20:3(8Z,11Z,14Z)/20:3(8Z,11Z,14Z)); Water

Description:
A triglyceride (TG, triacylglycerol, TAG, or triacylglyceride) is an ester derived from glycerol and three fatty acids. Triglycerides are the main constituents of body fat in humans and other animals, as well as vegetable fat (Wikipedia). De novo biosynthesis of triglycerides is also known as the phosphatidic acid pathway. All membrane-localized enzymes are coloured dark green in the image. First, dihydroxyacetone phosphate (or glycerone phosphate) from glycolysis is used by the cytoplasmic enzyme glycerol-3-phosphate dehydrogenase [NAD(+)] to synthesize sn-glycerol 3-phosphate. Second, the mitochondrial outer membrane enzyme glycerol-3-phosphate acyltransferase esterifies an acyl-group to the sn-1 position of sn-glycerol 3-phosphate to form 1-acyl-sn-glycerol 3-phosphate (lysophosphatidic acid or LPA). The next three steps are localized to the endoplasmic reticulum membrane. The enzyme 1-acyl-sn-glycerol-3-phosphate acyltransferase converts LPA into phosphatidic acid (1,2-diacyl-sn-glycerol 3-phosphate) by esterifying an acyl-group to the sn-2 position of the glycerol backbone. Next, phosphatidate phosphatase catalyzes the conversion of phosphatidic acid into diacylglycerol. Last, the enzyme diacylglycerol O-acyltransferase synthesizes triacylglycerol from diacylglycerol and a fatty acyl-CoA.

Pathway: De Novo Triacylglycerol Biosynthesis TG(20:3(5Z,8Z,11Z)/20:3(8Z,11Z,14Z)/20:3(8Z,11Z,14Z)) (SMP0086374, PW087393)